SRR9275420.asm1 (Gibbons-Lab/2021_microbiome_course_data): Lysine metabolism
Organism: an organism or community that the file does not name
4 reactions and 3 genes.
The model file names no subsystems; reactions are grouped by the subsystem or pathway that their identifiers have in BiGG, VMH, KEGG or MetaCyc, so a group may be only a fragment of its pathway.

1. L-aminoadipate-semialdehyde dehydrogenase (NADH), EC 1.2.1.31
   L 2 Aminoadipate 6 semialdehyde + H2O + NAD+ → L 2 Aminoadipate + 2 H+ + NADH  (cytosol)

2. 2 aminoadipate transaminase, EC 2.6.1.39
   2 Oxoadipate + L-Glutamate ⇌ L 2 Aminoadipate + 2-Oxoglutarate  (cytosol)
   Genes: k141_29_34 or k141_32_261

3. Glutaryl-CoA synthetase, EC 6.2.1.6
   ATP + CoA + Glutarate → ADP + Glutaryl-CoA mitochondria + Phosphate  (cytosol)
   Genes: k141_32_222

4. Glutaryl CoAdihydrolipoamide S succinyltransferase, EC 2.3.1.61
   S-Glutaryldihydrolipoamide + CoA ⇌ Dihydrolipoamide + Glutaryl-CoA mitochondria  (cytosol)

Genes: k141_29_34, k141_32_261, k141_32_222